A KEGG organism pathway
Organism: Methanosarcina barkeri Fusaro (Prokaryotes > Archaea > Methanobacteriota > Methanosarcina)
Genes are placed on KEGG's reference pathway by orthology. The organism may not use every step.

[Reactions]
* 3'-Phosphoadenylyl sulfate => Sulfite. Thioredoxin + 3'-Phosphoadenylyl sulfate <=> Thioredoxin disulfide + Sulfite + Adenosine 3',5'-bisphosphate (R02021, EC 1.8.4.8). Catalysed by phosphoadenosine phosphosulfate reductase: Mbar_A0559, Mbar_A2943.
* Hydrogen sulfide => L-Cysteine. O-Acetyl-L-serine + Hydrogen sulfide <=> L-Cysteine + Acetate (R00897, EC 2.5.1.47). Catalysed by cysteine synthase: Mbar_A2422.

This pathway is Sulfur cycle - Methanosarcina barkeri Fusaro.
KEGG pathway mba01320
Class: Pathway map

[Modules complete in this genome]
* Cysteine biosynthesis, serine => cysteine (M00021)
